One subsystem of 2015_07_22_model (marichards/methanococcus), a genome-scale metabolic model of an organism or community that the file does not name: 4 reactions and 1 gene.

1. Ribonucleotide reductase: ATP, EC 1.17.4.2
   Reduced thioredoxin + ATP → Oxidized thioredoxin + H2O + dATP  (cytosol)
   Genes: mmp0227

2. Ribonucleotide reductase: UTP, EC 1.17.4.2
   Reduced thioredoxin + UTP → Oxidized thioredoxin + H2O + dUTP  (cytosol)
   Genes: mmp0227

3. Ribonucleotide reductase: GTP, EC 1.17.4.2
   Reduced thioredoxin + GTP → Oxidized thioredoxin + H2O + dGTP  (cytosol)
   Genes: mmp0227

4. Ribonucleotide reductase: CTP, EC 1.17.4.2
   Reduced thioredoxin + CTP → Oxidized thioredoxin + H2O + dCTP  (cytosol)
   Genes: mmp0227

Subsystem: Ribonucleotide Reduction